Fructose and mannose metabolism in Lactobacillus ruminis ATCC 25644
Subsystem of AGORA2 Lactobacillus ruminis ATCC 25644, a genome-scale metabolic model of Lactobacillus ruminis ATCC 25644, version 2.01. It holds 7 reactions and 6 genes.
Reactions are grouped by the subsystem they have in other AGORA2 strains.

1. D-Fructose 1-Phosphate D-Glyceraldehyde-3-Phosphate-Lyase, EC 4.1.2.13
   D-Fructose 1-phosphate ⇌ Dihydroxyacetone phosphate + D-Glyceraldehyde  (cytoplasm)
   Genes: 525362.3.peg.399
   Rhea 30854; KEGG R02568; MetaNetX MNXR99460

2. Hexokinase (D-Mannose:ATP), EC 2.7.1.1, 2.7.1.7
   ATP + D-Mannose → ADP + proton + D-Mannose 6-phosphate  (cytoplasm)
   Rhea 11031; KEGG R01326; MetaNetX MNXR95795

3. Mannose-6-Phosphate Isomerase, EC 5.3.1.8
   D-Mannose 6-phosphate ⇌ D-Fructose 6-phosphate  (cytoplasm)
   Genes: 525362.3.peg.1351
   KEGG R01819; MetaNetX MNXR101382

4. D-Fructose-6-phosphate D-erythrose-4-phosphate-lyase, EC 4.1.2.22
   D-Fructose 6-phosphate + hydrogenphosphate → Acetyl phosphate + D-Erythrose 4-phosphate + Water  (cytoplasm)
   Genes: 525362.3.peg.218
   MetaNetX MNXR84793

5. Phosphomannomutase, EC 5.4.2.8
   D-Mannose 1-phosphate ⇌ D-Mannose 6-phosphate  (cytoplasm)
   Genes: 525362.3.peg.1721
   Rhea 11143; KEGG R01818; MetaNetX MNXR101729

6. Hexokinase (D-Fructose:ATP), EC 2.7.1.1, 2.7.1.4
   ATP + D-Fructose → ADP + D-Fructose 6-phosphate + proton  (cytoplasm)
   KEGG R00867; MetaNetX MNXR100614

7. Alpha-galactosidase (EC 3.2.1.22)
   Water + mannotriose (beta-1,4) ⇌ D-Galactose + Melibiose  (cytoplasm)
   Genes: 525362.3.peg.293 or 525362.3.peg.300
   MetaNetX MNXR79744